Methionine Metabolism in Azotobacter vinelandii DJ
Subsystem of Azotobacter vinelandii DJ (jmcamza/biotech-strains-gems), a genome-scale metabolic model of Azotobacter vinelandii DJ. It holds 17 reactions and 14 genes.
The model file names no subsystems; reactions are grouped by the subsystem or pathway that their identifiers have in BiGG, VMH, KEGG or MetaCyc, so a group may be only a fragment of its pathway.

reaction | equation | compartment | EC | gene rule | PMID
AHCi: Adenosylhomocysteinase | S-Adenosyl-L-homocysteine + H2O <-> Adenosine + L-Homocysteine | cytosol | 3.3.1.1 | ahcY | -
METS: Methionine synthase | 5-Methyltetrahydrofolate + L-Homocysteine -> H+ + L-Methionine + 5,6,7,8-Tetrahydrofolate | cytosol | 2.1.1.13 | WP_012700034.1 or metH | -
METAT: Methionine adenosyltransferase | ATP + H2O + L-Methionine -> S-Adenosyl-L-methionine + Phosphate + Diphosphate | cytosol | 2.5.1.6 | metK | -
METGL: Methionine g lyase | H2O + L-Methionine -> 2-Oxobutanoate + Ammonium + Methanethiol | cytosol | 4.4.1.11 | ACZ5DL_RS07660 or ACZ5DL_RS03005 | -
METOX1s: Methionine oxidation (spontaneous) | Hydrogen peroxide + L-Methionine -> H2O + L-Methionine Sulfoxide | cytosol | - | none (spontaneous) | -
METSOXR1: L-methionine-S-oxide reductase | L-Methionine Sulfoxide + Reduced thioredoxin -> H2O + L-Methionine + Oxidized thioredoxin | cytosol | 1.8.4.14 | (trxA and msrA) or (ACZ5DL_RS06355 and msrA) or (msrA and trxA) | -
METOX2s: Methionine oxidation 2 (spontaneous) | Hydrogen peroxide + L-Methionine -> H2O + L-methionine-R-sulfoxide | cytosol | - | none (spontaneous) | -
METSOXR2: L-methionine-R-sulfoxide reductase | L-methionine-R-sulfoxide + Reduced thioredoxin -> H2O + L-Methionine + Oxidized thioredoxin | cytosol | 1.8.4.14 | msrB or (trxA and msrB) or (msrB and ACZ5DL_RS06355) or (msrB and trxA) | -
METS_1: METS | 5-Methyltetrahydrofolate + L-Homocysteine -> L-Methionine + 5,6,7,8-Tetrahydrofolate | cytosol | 2.1.1.13 | WP_012700034.1 | -
HSERTA: Homoserine O trans acetylase | Acetyl-CoA + L-Homoserine <-> CoA + O Acetyl L homoserine | cytosol | 2.3.1.31 | ACZ5DL_RS12030 or (WP_012698992.1 and metW) | -
AHSERL2: O acetylhomoserine  thiol  lyase | Hydrogen sulfide + O Acetyl L homoserine -> Acetate + H+ + L-Homocysteine | cytosol | 2.5.1.49 | ACZ5DL_RS03005 | -
METB1: Metb1 | L-Cysteine + O Acetyl L homoserine -> Acetate + L-Cystathionine + H+ | cytosol | 2.5.1.48 | ACZ5DL_RS03005 | -
CYSTL: Cystathionine b-lyase | L-Cystathionine + H2O -> L-Homocysteine + Ammonium + Pyruvate | cytosol | 4.4.1.8 | WP_012700751.1 or ACZ5DL_RS03005 | -
HSST: Homoserine O-succinyltransferase | L-Homoserine + Succinyl-CoA -> CoA + O-Succinyl-L-homoserine | cytosol | 2.3.1.46 | - | -
SHSL1: O-succinylhomoserine lyase (L-cysteine) | L-Cysteine + O-Succinyl-L-homoserine -> L-Cystathionine + H+ + Succinate | cytosol | 2.5.1.48 | ACZ5DL_RS03005 or (ACZ5DL_RS07660 and ACZ5DL_RS03005) | -
SHSL2r: O-succinylhomoserine lyase (H2S) | Hydrogen sulfide + O-Succinyl-L-homoserine -> H+ + L-Homocysteine + Succinate | cytosol | 2.5.1.48 | ACZ5DL_RS03005 | -
SHSL4r: O succinylhomoserine lyase  elimination   reversible | H2O + O-Succinyl-L-homoserine -> 2-Oxobutanoate + H+ + Ammonium + Succinate | cytosol | 4.2.99.9 | ACZ5DL_RS03005 or (ACZ5DL_RS07660 and ACZ5DL_RS03005) | -

Genes: ahcY, ACZ5DL_RS03005, WP_012700751.1, ACZ5DL_RS12030, WP_012698992.1, metW, metK, ACZ5DL_RS07660, WP_012700034.1, metH, trxA, msrA, ACZ5DL_RS06355, msrB